Arginine and proline metabolism in Achromobacter xylosoxidans
Subsystem of Achromobacter xylosoxidans G1414 (cristalzucsd/Achromobacter_xylosoxidans), a genome-scale metabolic model of Achromobacter xylosoxidans. It holds 35 reactions and 33 genes.
The model file names no subsystems; reactions are grouped by the subsystem or pathway that their identifiers have in BiGG, VMH, KEGG or MetaCyc, so a group may be only a fragment of its pathway.

1. Adenosylmethionine decarboxylase (ADMDC), EC 4.1.1.50
   H+ + S-Adenosyl-L-methionine => S-Adenosylmethioninamine + CO2  (cytoplasm)
   Genes: fig|222.442.peg.84
   Rhea 15982, 15983; KEGG R00178; MetaNetX MNXR95455

2. Spermidine synthase (SPMS), EC 2.5.1.16
   S-Adenosylmethioninamine + Putrescine => H+ + 5-Methylthioadenosine + Spermidine  (cytoplasm)
   Genes: fig|222.442.peg.79
   Rhea 12724, 12721; KEGG R01920; MetaNetX MNXR95860

3. Glutathionylspermidine synthetase (GSPMDS), EC 6.3.1.8, 6.3.1.9
   Reduced glutathione + ATP + Spermidine => H+ + ADP + Phosphate + Glutathionylspermidine  (cytoplasm)
   Genes: fig|222.442.peg.5093
   Rhea 21272, 21273; KEGG R01917; MetaNetX MNXR100438

4. Glutathionylspermidine amidase (GSPMDA), EC 3.5.1.-, 3.5.1.78
   Glutathionylspermidine + H2O => Reduced glutathione + Spermidine  (cytoplasm)
   Genes: fig|222.442.peg.5093
   Rhea 17175, 17173; KEGG R01918; MetaNetX MNXR100437

5. Spermidine acetyltransferase (SPMDAT1), EC 2.3.1.57
   Acetyl-CoA + Spermidine => H+ + N1-Acetylspermidine + CoA  (cytoplasm)
   Genes: fig|222.442.peg.2439
   Rhea 28153, 28151; MetaNetX MNXR104491

6. Spermidine acetyltransferase (N8) (SPMDAT2), EC 2.6.1.29, 2.3.1.57
   Acetyl-CoA + Spermidine => H+ + N8-Acetylspermidine + CoA  (cytoplasm)
   Genes: fig|222.442.peg.2439
   Rhea 28272, 28273; MetaNetX MNXR104492

7. Aminopropylcadaverine synthase (APCS), EC 2.5.1.16
   1,5-Diaminopentane + S-Adenosylmethioninamine => H+ + 5-Methylthioadenosine + N-3-aminopropyl-1,5-diaminopentane  (cytoplasm)
   Genes: fig|222.442.peg.79
   Rhea 33387, 33389; KEGG R08359; MetaNetX MNXR95867

8. Acetylornithine deacetylase (ACODA), EC 3.5.1.16, 3.5.1.14
   N2-Acetyl-L-ornithine + H2O => Acetate + Ornithine  (cytoplasm)
   Genes: fig|222.442.peg.4666 or fig|222.442.peg.5145
   Rhea 15941, 15942; KEGG R00669; MetaNetX MNXR95377

9. Ornithine carbamoyltransferase (OCBT), EC 2.1.3.3
   Carbamoyl phosphate + Ornithine <=> L-Citrulline + H+ + Phosphate  (cytoplasm)
   Genes: fig|222.442.peg.6492
   Rhea 19514, 19516; KEGG R01398; MetaNetX MNXR102137

10. Argininosuccinate synthase (ARGSS), EC 6.3.4.5
   L-Citrulline + L-Aspartate + ATP => H+ + N(omega)-(L-Arginino)succinate + Diphosphate + AMP  (cytoplasm)
   Genes: fig|222.442.peg.6485
   Rhea 10933, 10935; KEGG R01954; MetaNetX MNXR138060

11. Argininosuccinate lyase (ARGSL), EC 4.3.2.1
   N(omega)-(L-Arginino)succinate <=> L-Arginine + Fumarate  (cytoplasm)
   Genes: fig|222.442.peg.2425 or fig|222.442.peg.3835
   Rhea 24021, 24020; KEGG R01086; MetaNetX MNXR138059

12. Arginine decarboxylase (ARGDC), EC 4.1.1.19
   H+ + L-Arginine => Agmatine + CO2  (cytoplasm)
   Genes: fig|222.442.peg.3757
   Rhea 17641, 17642; KEGG R00566; MetaNetX MNXR95940

13. Agmatinase (AGMT), EC 3.5.3.11
   H2O + Agmatine => Urea + Putrescine  (cytoplasm)
   Genes: fig|222.442.peg.4828
   Rhea 13929, 13931; KEGG R01157; MetaNetX MNXR95554

14. Putrescine Transaminase (PTRCTA), EC 2.6.1.29, 2.6.1.82
   2-Oxoglutarate + Putrescine => 4-Aminobutanal + L-Glutamate  (cytoplasm)
   Genes: fig|222.442.peg.6493
   Rhea 23817, 23819; KEGG R01155; MetaNetX MNXR103337

15. Aminobutyraldehyde dehydrogenase (ABUTD), EC 1.2.1.19, 1.2.1.3, 1.2.1.-
   4-Aminobutanal + NAD+ + H2O => 2 H+ + 4-Aminobutanoate + NADH  (cytoplasm)
   Genes: fig|222.442.peg.2996
   Rhea 19108, 19105; KEGG R02549; MetaNetX MNXR95191

16. 4-aminobutyrate transaminase (ABTA), EC 2.6.1.19
   2-Oxoglutarate + 4-Aminobutanoate => L-Glutamate + Succinic semialdehyde  (cytoplasm)
   Genes: fig|222.442.peg.409
   Rhea 23353, 23352; KEGG R01648; MetaNetX MNXR95186

17. Acetylornithine transaminase (ACOTA), EC 2.6.1.11
   2-Oxoglutarate + N2-Acetyl-L-ornithine <=> N-Acetyl-L-glutamate 5-semialdehyde + L-Glutamate  (cytoplasm)
   Genes: fig|222.442.peg.4633 or fig|222.442.peg.6493
   Rhea 18051, 18050; KEGG R02283; MetaNetX MNXR95388

18. N-acetyl-g-glutamyl-phosphate reductase (AGPR), EC 1.2.1.38
   N-Acetyl-L-glutamate 5-semialdehyde + Phosphate + NADP+ <=> H+ + NADPH + N-Acetyl-L-glutamyl 5-phosphate  (cytoplasm)
   Genes: fig|222.442.peg.5261 or fig|222.442.peg.2019 or fig|222.442.peg.2018
   Rhea 21590, 21591; KEGG R03443; MetaNetX MNXR95530

19. Glutamate 5-kinase (GLU5K), EC 2.7.2.11
   ATP + L-Glutamate => ADP + L-Glutamate 5-phosphate  (cytoplasm)
   Genes: fig|222.442.peg.4094
   Rhea 14878, 14880; KEGG R00239; MetaNetX MNXR100277

20. Glutamate-5-semialdehyde dehydrogenase (G5SD), EC 1.2.1.41
   H+ + NADPH + L-Glutamate 5-phosphate => Phosphate + NADP+ + L-Glutamate 5-semialdehyde  (cytoplasm)
   Genes: fig|222.442.peg.19
   Rhea 19541, 19543; KEGG R03313; MetaNetX MNXR99896

21. L-glutamate 5-semialdehyde dehydratase (spontaneous) (G5SADs)
   L-Glutamate 5-semialdehyde => H+ + 1-Pyrroline-5-carboxylate + H2O  (cytoplasm)
   Genes: none (spontaneous)
   Rhea 28237, 28234; KEGG R03314; MetaNetX MNXR99897

22. 1-pyrroline-5-carboxylate dehydrogenase (P5CD), EC 1.5.1.12, 1.2.1.88
   NAD+ + 1-Pyrroline-5-carboxylate + 2 H2O => H+ + L-Glutamate + NADH  (cytoplasm)
   Genes: fig|222.442.peg.814
   Rhea 16417, 16418; KEGG R00707; MetaNetX MNXR102301

23. N-acetylglutamate synthase (ACGS), EC 2.3.1.1
   Acetyl-CoA + L-Glutamate => H+ + N-Acetyl-L-glutamate + CoA  (cytoplasm)
   Genes: fig|222.442.peg.6525 or fig|222.442.peg.6525
   Rhea 24295, 24292; KEGG R00259; MetaNetX MNXR95259

24. Acetylglutamate kinase (ACGK), EC 2.7.2.8
   ATP + N-Acetyl-L-glutamate => ADP + N-Acetyl-L-glutamyl 5-phosphate  (cytoplasm)
   Genes: fig|222.442.peg.4185
   Rhea 14632, 14631; KEGG R02649; MetaNetX MNXR95256

25. Pyrroline-5-carboxylate reductase (P5CR), EC 1.5.1.2
   2 H+ + 1-Pyrroline-5-carboxylate + NADPH => NADP+ + L-Proline  (cytoplasm)
   Genes: fig|222.442.peg.1687 or fig|222.442.peg.3961
   Rhea 14111, 14112; KEGG R01251; MetaNetX MNXR102302

26. Proline dehydrogenase (q8) (PROD3)
   Ubiquinone-8 + L-Proline => H+ + Ubiquinol-8 + 1-Pyrroline-5-carboxylate  (cytoplasm)
   Genes: fig|222.442.peg.814

27. Succinate-semialdehyde dehydrogenase (NAD) (SSALx), EC 1.2.1.16, 1.2.1.24
   NAD+ + H2O + Succinic semialdehyde => 2 H+ + Succinate + NADH  (cytoplasm)
   Genes: fig|222.442.peg.407
   Rhea 13218, 13219; KEGG R00713; MetaNetX MNXR104540

28. Succinate-semialdehyde dehydrogenase (NADP) (SSALy), EC 1.2.1.79, 1.2.1.16
   NADP+ + H2O + Succinic semialdehyde => 2 H+ + Succinate + NADPH  (cytoplasm)
   Genes: fig|222.442.peg.407
   Rhea 13216, 13215; KEGG R00714; MetaNetX MNXR104541

29. Gamma-hydroxybutyrate dehydrogenase (NADH) (GHBDHx), EC 1.1.1.61
   H+ + NADH + Succinic semialdehyde <=> Gamma-hydroxybutyrate + NAD+  (cytoplasm)
   Genes: fig|222.442.peg.2228
   Rhea 23948, 23950; KEGG R01644; MetaNetX MNXR100140

30. Ornithine Decarboxylase (ORNDC), EC 4.1.1.17
   H+ + Ornithine => Putrescine + CO2  (cytoplasm)
   Genes: fig|222.442.peg.3757
   Rhea 22964, 22967; KEGG R00670; MetaNetX MNXR102209

31. Succinylornithine transaminase (SOTA), EC 2.6.1.81
   2-Oxoglutarate + N2-Succinyl-L-ornithine => N2-Succinyl-L-glutamate 5-semialdehyde + L-Glutamate  (cytoplasm)
   Genes: fig|222.442.peg.4633
   Rhea 16954, 16953; KEGG R04217; MetaNetX MNXR104477

32. Succinylglutamic semialdehyde dehydrogenase (SGSAD), EC 1.2.1.71
   N2-Succinyl-L-glutamate 5-semialdehyde + NAD+ + H2O => 2 H+ + N2-Succinyl-L-glutamate + NADH  (cytoplasm)
   Genes: fig|222.442.peg.4874
   Rhea 10813, 10812; KEGG R05049; MetaNetX MNXR104368

33. Carbamoyl-phosphate synthase (glutamine-hydrolysing) (CBPS), EC 6.3.5.5
   2 ATP + L-Glutamine + Bicarbonate + H2O => 2 H+ + 2 ADP + Phosphate + L-Glutamate + Carbamoyl phosphate  (cytoplasm)
   Genes: fig|222.442.peg.3112 and fig|222.442.peg.3113
   Rhea 18635, 18633; KEGG R00575; MetaNetX MNXR96485

34. Arginine decarboxylase (ARGDCpp), EC 4.1.1.19
   H+ + L-Arginine => Agmatine + CO2  (periplasm)
   Genes: fig|222.442.peg.3757
   Rhea 17641, 17642; KEGG R00566; MetaNetX MNXR95940

35. Aminopeptidase (pro-gly) (AMPTASEPG)
   L-Prolinylglycine + H2O => Glycine + L-Proline  (cytoplasm)
   Genes: fig|222.442.peg.6395 or fig|222.442.peg.6045
   Rhea 28802, 28799; MetaNetX MNXR95829